One subsystem of AGORA2 Helicobacter pylori Hp M6, a genome-scale metabolic model of Helicobacter pylori Hp M6, version 2.01: 8 reactions and 8 genes.
Reactions are grouped by the subsystem they have in other AGORA2 strains.

1. 8-amino-7-oxononanoate synthase, EC 2.3.1.47
   L-alanine + proton + Pimeloyl-CoA <-> 8-Amino-7-oxononanoate + Carbon dioxide + Coenzyme A  (cytoplasm)

2. adenosylmethionine-8-amino-7-oxononanoate transaminase, EC 2.6.1.62
   8-Amino-7-oxononanoate + S-Adenosyl-L-methionine <-> S-Adenosyl-4-methylthio-2-oxobutanoate + 7,8-Diaminononanoate  (cytoplasm)
   Genes: 992122.3.1287.peg

3. dethiobiotin synthase, EC 6.3.3.3
   ATP + Carbon dioxide + 7,8-Diaminononanoate -> ADP + Dethiobiotin + 3 proton + hydrogenphosphate  (cytoplasm)
   Genes: 992122.3.333.peg

4. Biotin synthase, EC 2.8.1.6
   S-Adenosyl-L-methionine + Dethiobiotin + Sulfur -> Biotin + 5-Deoxyadenosine + proton + L-methionine  (cytoplasm)
   Genes: 992122.3.1663.peg

5. Biotin sulfoxide reductase, EC 1.-.-.-
   d-biotin d-sulfoxide + proton + Nicotinamide adenine dinucleotide - reduced -> Biotin + Water + Nicotinamide adenine dinucleotide  (cytoplasm)
   Genes: AYS15_RS00325 or WP_000028338.1

6. Biotin sulfoxide reductase, EC 1.-.-.-
   d-biotin d-sulfoxide + proton + Nicotinamide adenine dinucleotide phosphate - reduced -> Biotin + Water + Nicotinamide adenine dinucleotide phosphate  (cytoplasm)
   Genes: WP_000028338.1 or AYS15_RS00325

7. biotin-carboxyl-carrier-protein:carbon-dioxide ligase (ADP-forming)
   Holocarboxylase (biotin covalent bound to Lys residue of apoC) + ATP + Bicarbonate -> ADP + Carboxybiotin-carboxyl-carrier protein + proton + hydrogenphosphate  (cytoplasm)
   Genes: unknown gene and AYS15_RS00145 and unknown gene and AYS15_RS00140

8. Malonyl-CoA methyltransferase BioC, EC 2.1.1.197
   S-Adenosyl-L-methionine + Malonyl-CoA -> S-Adenosyl-L-homocysteine + Malonyl-CoA methyl ester  (cytoplasm)
   Genes: 992122.3.1509_2.peg

Subsystem: Biotin metabolism